One subsystem of Bacteroides uniformis ATCC 8492 (zimmmermann-kogadeeva-group/GEMsembler), a genome-scale metabolic model of Bacteroides uniformis ATCC 8492: 24 reactions and 16 genes.

reaction | equation | compartment | EC | gene rule | PMID
dihydroxy-acid dehydratase (2,3-dihydroxy-3-methylbutanoate) | (R)-2,3-Dihydroxy-3-methylbutanoate → 3-methyl-2-oxobutanoate + H2O | cytoplasm | 4.2.1.9 | 411479.10.peg.1818 | -
3-methyl-2-oxobutanoate synthase | 3-Carboxy-3-hydroxy-4-methylpentanoate + CoA + H+ ⇌ 3-methyl-2-oxobutanoate + Acetyl-CoA + H2O | cytoplasm | 2.3.3.13, 4.1.3.12 | 411479.10.peg.1307 | -
Valine Transaminase | 2-Oxoglutarate + L-valine ⇌ 3-methyl-2-oxobutanoate + L-glutamate(1-) | cytoplasm | 2.6.1.42, 2.6.1.6 | 411479.10.peg.3036 | -
Isoleucine Transaminase | 2-Oxoglutarate + L-isoleucine ⇌ 3-methyl-2-oxopentanoate + L-glutamate(1-) | cytoplasm | 2.6.1.42 | 411479.10.peg.3036 | -
Leucine Transaminase | 2-Oxoglutarate + L-leucine ⇌ 4-methyl-2-oxopentanoate + L-glutamate(1-) | cytoplasm | 2.6.1.42, 2.6.1.6, 2.6.1.67 | 411479.10.peg.3036 | -
citramalate synthase | Acetyl-CoA + H2O + pyruvate → (R)-2-Methylmalate + CoA + H+ | cytoplasm | - | 411479.10.peg.1310 | -
3-isopropylmalate dehydrogenase (EC 1.1.1.85) | 3-Carboxy-2-hydroxy-4-methylpentanoate + NAD+ ⇌ 3-Carboxy-4-methyl-2-oxopentanoate + H+ + NADH | cytoplasm | 1.1.1.85 | 411479.10.peg.1312 | -
2-Oxo-4-methyl-3-carboxypentanoate decarboxylation | 3-Carboxy-4-methyl-2-oxopentanoate + H+ → 4-methyl-2-oxopentanoate + CO2 | cytoplasm | 1.1.1.85 | - | -
3-isopropylmalate dehydratase | 3-Carboxy-2-hydroxy-4-methylpentanoate ⇌ 2-Isopropylmaleate + H2O | cytoplasm | 4.2.1.33 | 411479.10.peg.1308 and 411479.10.peg.1309 | -
2-isopropylmalate hydratase | 2-Isopropylmaleate + H2O ⇌ 3-Carboxy-3-hydroxy-4-methylpentanoate | cytoplasm | 4.2.1.33 | 411479.1.peg.1308 and 411479.1.peg.1309 | -
ketol-acid reductoisomerase (2,3-dihydroxy-3-methylbutanoate) | (R)-2,3-Dihydroxy-3-methylbutanoate + NADP+ ⇌ (S)-2-Acetolactate + H+ + NADPH | cytoplasm | 1.1.1.86 | 411479.10.peg.1814 | -
2-Acetolactate pyruvate-lyase (carboxylating) | (S)-2-Acetolactate + Thiamine diphosphate ⇌ Hydroxy ethyl Thiamin diphosphate + pyruvate | cytoplasm | 2.2.1.6 | 411479.10.peg.1816 and 411479.10.peg.1817 | -
(S)-2-Aceto-2-hydroxybutanoate pyruvate-lyase (carboxylating) | 2-Oxobutanoate + Hydroxy ethyl Thiamin diphosphate ⇌ (S)-2-Aceto-2-hydroxybutanoate + Thiamine diphosphate | cytoplasm | 2.2.1.6 | 411479.10.peg.1816 and 411479.10.peg.1817 | -
(S)-2-Aceto-2-hydroxybutanoate isomerase | (S)-2-Aceto-2-hydroxybutanoate ⇌ (R)-3-Hydroxy-3-methyl-2-oxopentanoate | cytoplasm | 1.1.1.86, 5.4.99.3 | 411479.1.peg.1814 | -
(R)-2,3-Dihydroxy-3-methylpentanoate:NADP+ oxidoreductase | (R)-2,3-Dihydroxy-3-methylpentanoate + NADP+ ⇌ (R)-3-Hydroxy-3-methyl-2-oxopentanoate + H+ + NADPH | cytoplasm | 1.1.1.86 | 411479.1.peg.1814 | -
ketol-acid reductoisomerase (2-Acetolactate) | (S)-2-Aceto-2-hydroxybutanoate + H+ + NADPH ⇌ (R)-2,3-Dihydroxy-3-methylpentanoate + NADP+ | cytoplasm | 1.1.1.86 | 411479.10.peg.1814 | -
Dihydroxy-acid dehydratase (2,3-dihydroxy-3-methylpentanoate) | (R)-2,3-Dihydroxy-3-methylpentanoate → 3-methyl-2-oxopentanoate + H2O | cytoplasm | 4.2.1.9 | 411479.10.peg.1818 | -
pyruvatethiamin diphosphate acetaldehydetransferase | H+ + pyruvate + Thiamine diphosphate → CO2 + Hydroxy ethyl Thiamin diphosphate | cytoplasm | 2.2.1.6 | 411479.10.peg.1816 and 411479.10.peg.1817 | -
Lipoamide synthase | S-Acetyldihydrolipoamide + Thiamine diphosphate → Hydroxy ethyl Thiamin diphosphate + lipoamide | cytoplasm | 1.2.4.1 | - | -
(S)-2-Acetolactate isomerase | (S)-2-Acetolactate ⇌ 2-Oxo-3-hydroxyisovalerate | cytoplasm | 5.4.99.3, 1.1.1.86 | 411479.1.peg.1814 | -
ketol-acid reductoisomerase (2,3-dihydroxy-3-methylbutanoate) | (R)-2,3-Dihydroxy-3-methylbutanoate + NADP+ ⇌ 2-Oxo-3-hydroxyisovalerate + H+ + NADPH | cytoplasm | 1.1.1.86 | 411479.10.peg.1814 | -
Leucine oxidation by gut bacteria | 2 H2O + 3 L-leucine → CO2 + 2 Isocaproate + Isovalerate, 3-Methylbutanoate + 3 Ammonium | cytoplasm | - | - | -
Methylmalonyl Coenzyme A Decarboxylase | H+ + (S)-methylmalonyl-CoA(5-) → CO2 + Propanoyl-CoA | cytoplasm | 4.1.1.9 | (411479.1.peg.1624 and 411479.1.peg.1627) or 411479.1.peg.3566 | -
Valine oxidation by gut bacteria | 4 H2O + 5 L-valine → CO2 + H+ + 6 Isobutyrate, 2-Methylpropanoate + 5 Ammonium | cytoplasm | - | - | -

Subsystem: Valine, leucine, and isoleucine metabolism